phenylpropanoid biosynthesis in an organism or community that the file does not name
Subsystem of filtered-Reactions.tbl (DriesClose/Validation-PaRMMoSaHN), a genome-scale metabolic model of an organism or community that the file does not name. It holds 9 reactions and 2 genes.

1. 4-Hydroxycinnamyl aldehyde:NADP+ oxidoreductase (CoA-hydroxycinnamoylating), EC 1.2.1.44
   H+ + NADPH + 4-Coumaroyl-CoA ⇌ NADP + CoA + p-Coumaraldehyde  (cytosol)
   Genes: KDHFCO_05200

2. Caffeic aldehyde:NADP+ oxidoreductase (CoA-caffeoylating), EC 1.2.1.44
   NADP + CoA + Caffeyl aldehyde ⇌ H+ + NADPH + Caffeoyl-CoA  (cytosol)
   Genes: KDHFCO_05200

3. S-Adenosyl-L-methionine:caffeoyl-CoA 3-O-methyltransferase, EC 2.1.1.104
   S-Adenosyl-L-methionine + Caffeoyl-CoA ⇌ H+ + S-Adenosyl-homocysteine + Feruloyl-CoA  (cytosol)
   Genes: KDHFCO_09870

4. S-adenosyl-L-methionine:caffeoyl-CoA 3-O-methyltransferase, EC 2.1.1.104
   S-Adenosyl-L-methionine + 5-Hydroxyferuloyl-CoA ⇌ 2 H+ + S-Adenosyl-homocysteine + Sinapoyl-CoA  (cytosol)
   Genes: KDHFCO_09870

5. sinapoyl aldehyde:NADP+ oxidoreductase (CoA-sinapoylating), EC 1.2.1.44
   H+ + NADPH + Sinapoyl-CoA ⇌ NADP + CoA + Sinapaldehyde  (cytosol)
   Genes: KDHFCO_05200

6. Coniferyl aldehyde:NADP+ oxidoreductase (CoA-feruloylating), EC 1.2.1.44
   NADP + CoA + Ferulaldehyde ⇌ H+ + NADPH + Feruloyl-CoA  (cytosol)
   Genes: KDHFCO_05200

7. Ferulate:CoA ligase (AMP-forming), EC 6.2.1.34
   ATP + CoA + Ferulate → PPi + H+ + AMP + Feruloyl-CoA  (cytosol)

8. cinnamaldehyde:NADP+ oxidoreductase (CoA-cinnamoylating), EC 1.2.1.44
   NADP + CoA + Cinnamaldehyde ⇌ H+ + NADPH + Cinnamoyl-CoA  (cytosol)
   Genes: KDHFCO_05200

9. cinnamaldehyde:NADP+ oxidoreductase (CoA-cinnamoylating), EC 1.2.1.44
   NADPH + 5-Hydroxyferuloyl-CoA ⇌ NADP + CoA + 5-Hydroxyconiferaldehyde  (cytosol)
   Genes: KDHFCO_05200

Genes: KDHFCO_05200, KDHFCO_09870